Cardiolipin Biosynthesis CL(10:0/16:0/17:0/18:0) (SMP0178151)

Organism: Homo sapiens
Category: Metabolic

Summary
Cardiolipin (CL) is an important component of the inner mitochondrial membrane where it constitutes about 20% of the total lipid composition. It is essential for the optimal function of numerous enzymes that are involved in mitochondrial energy metabolism (Wikipedia). Cardiolipin biosynthesis occurs mainly in the mitochondria, but there also exists an alternative synthesis route for CDP-diacylglycerol that takes place in the endoplasmic reticulum. This second route may supplement this pathway. All membrane-localized enzymes are coloured dark green in the image. First, dihydroxyacetone phosphate (or glycerone phosphate) from glycolysis is used by the cytosolic enzyme glycerol-3-phosphate dehydrogenase [NAD(+)] to synthesize sn-glycerol 3-phosphate. Second, the mitochondrial outer membrane enzyme glycerol-3-phosphate acyltransferase esterifies an acyl-group to the sn-1 position of sn-glycerol 3-phosphate to form 1-acyl-sn-glycerol 3-phosphate (lysophosphatidic acid or LPA). Third, the enzyme 1-acyl-sn-glycerol-3-phosphate acyltransferase converts LPA into phosphatidic acid (PA or 1,2-diacyl-sn-glycerol 3-phosphate) by esterifying an acyl-group to the sn-2 position of the glycerol backbone. PA is then transferred to the inner mitochondrial membrane to continue cardiolipin synthesis. Fourth, magnesium-dependent phosphatidate cytidylyltransferase catalyzes the conversion of PA into CDP-diacylglycerol. Fifth, CDP-diacylglycerol--glycerol-3-phosphate 3-phosphatidyltransferase synthesizes phosphatidylglycerophosphate (PGP). Sixth, phosphatidylglycerophosphatase and protein-tyrosine phosphatase dephosphorylates PGP to form phosphatidylglycerol (PG). Last, cardiolipin synthase catalyzes the synthesis of cardiolipin by transferring a phosphatidyl group from a second CDP-diacylglycerol to PG. It requires a divalent metal cation cofactor.

References
PMID 16678169, PMID 21173190, PMID 22409430, PMID 18238778, PMID 16460752, PMID 24549054, PMID 7772607, PMID 14702039, PMID 17974005